A KEGG organism pathway
Organism: Ehrlichia ruminantium Welgevonden (South Africa) (Prokaryotes > Bacteria > Alphaproteobacteria > Ehrlichia)
Derived from the reference map by orthology, which does not show that the pathway is active here.

[Reaction sequence 1]
Step 1: Acetyl-CoA + Oxaloacetate <=> Citrate. Citrate + CoA <=> Acetyl-CoA + H2O + Oxaloacetate (R00351, EC 2.3.3.1). Catalysed by citrate synthase: gltA (Erum0750).
Step 2: Citrate => Isocitrate. Citrate <=> cis-Aconitate + H2O (R01325, EC 4.2.1.3). Catalysed by aconitate hydratase: acnA (Erum7920). Then: Isocitrate <=> cis-Aconitate + H2O (R01900, EC 4.2.1.3). Catalysed by aconitate hydratase: acnA. Alternatively: Citrate <=> Isocitrate (R01324, EC 4.2.1.3). Catalysed by aconitate hydratase: acnA.
Step 3: Isocitrate => 2-Oxoglutarate. Isocitrate + NADP+ <=> Oxalosuccinate + NADPH + H+ (R01899, EC 1.1.1.42). Catalysed by isocitrate dehydrogenase: icd (Erum8530). Then: Oxalosuccinate <=> 2-Oxoglutarate + CO2 (R00268, EC 1.1.1.42). Catalysed by isocitrate dehydrogenase: icd. Alternatively: Isocitrate + NADP+ <=> 2-Oxoglutarate + CO2 + NADPH + H+ (R00267, EC 1.1.1.42). Catalysed by isocitrate dehydrogenase: icd.
Step 4: 2-Oxoglutarate + Enzyme N6-(lipoyl)lysine => [Dihydrolipoyllysine-residue succinyltransferase] S-succinyldihydrolipoyllysine. 2-Oxoglutarate + Thiamin diphosphate <=> 3-Carboxy-1-hydroxypropyl-ThPP + CO2 (R00621, EC 1.2.4.2). Catalysed by 2-oxoglutarate dehydrogenase E1 component: sucA (Erum2650). Then: 3-Carboxy-1-hydroxypropyl-ThPP + Enzyme N6-(lipoyl)lysine <=> [Dihydrolipoyllysine-residue succinyltransferase] S-succinyldihydrolipoyllysine + Thiamin diphosphate (R03316, EC 1.2.4.2). Catalysed by 2-oxoglutarate dehydrogenase E1 component: sucA. Alternatively: 2-Oxoglutarate + Enzyme N6-(lipoyl)lysine <=> [Dihydrolipoyllysine-residue succinyltransferase] S-succinyldihydrolipoyllysine + CO2 (R01700, EC 1.2.4.2). Catalysed by 2-oxoglutarate dehydrogenase E1 component: sucA.
Step 5: [Dihydrolipoyllysine-residue succinyltransferase] S-succinyldihydrolipoyllysine => Succinyl-CoA + Enzyme N6-(dihydrolipoyl)lysine. Succinyl-CoA + Enzyme N6-(dihydrolipoyl)lysine <=> CoA + [Dihydrolipoyllysine-residue succinyltransferase] S-succinyldihydrolipoyllysine (R02570, EC 2.3.1.61). Catalysed by 2-oxoglutarate dehydrogenase E2 component (dihydrolipoamide succinyltransferase): sucB (Erum8200).
Step 6: Enzyme N6-(dihydrolipoyl)lysine => Enzyme N6-(lipoyl)lysine. Enzyme N6-(dihydrolipoyl)lysine + NAD+ <=> Enzyme N6-(lipoyl)lysine + NADH + H+ (R07618, EC 1.8.1.4). Catalysed by dihydrolipoyl dehydrogenase: Erum1420, Erum5130.
Step 7: Succinyl-CoA <=> Succinate. ATP + Succinate + CoA <=> ADP + Orthophosphate + Succinyl-CoA (R00405, EC 6.2.1.5). Catalysed by succinyl-CoA synthetase alpha subunit: sucD (Erum1510); succinyl-CoA synthetase beta subunit: sucC (Erum1520).
Step 8: Succinate <=> Fumarate. Quinone + Succinate <=> Hydroquinone + Fumarate (R02164, EC 1.3.5.1). Catalysed by succinate dehydrogenase flavoprotein subunit: sdhA (Erum6810); succinate dehydrogenase iron-sulfur subunit: sdhB (Erum6800); succinate dehydrogenase cytochrome b subunit: probable_sdhC (Erum1890); succinate dehydrogenase membrane anchor subunit: probable_sdhD (Erum1891).
Step 9: Fumarate <=> (S)-Malate. (S)-Malate <=> Fumarate + H2O (R01082, EC 4.2.1.2). Catalysed by fumarate hydratase, class II: fumC (Erum6330).
Step 10: (S)-Malate <=> Oxaloacetate. (S)-Malate + NAD+ <=> Oxaloacetate + NADH + H+ (R00342, EC 1.1.1.37). Catalysed by malate dehydrogenase: mdh (Erum4090).

[Reaction sequence 2]
Step 1: D-Fructose 6-phosphate + D-Glyceraldehyde 3-phosphate <=> D-Erythrose 4-phosphate + D-Xylulose 5-phosphate (R01067, EC 2.2.1.1). Catalysed by transketolase: tkt (Erum5600).
Step 2: D-Erythrose 4-phosphate + D-Fructose 6-phosphate <=> Sedoheptulose 7-phosphate + D-Glyceraldehyde 3-phosphate. Sedoheptulose 7-phosphate + D-Glyceraldehyde 3-phosphate <=> D-Erythrose 4-phosphate + D-Fructose 6-phosphate (R08575, EC 2.2.1.2). Catalysed by transaldolase: probable_tal (Erum4570).
Step 3: Sedoheptulose 7-phosphate + D-Glyceraldehyde 3-phosphate <=> D-Ribose 5-phosphate + D-Xylulose 5-phosphate (R01641, EC 2.2.1.1). Catalysed by transketolase: tkt.
Step 4: D-Xylulose 5-phosphate <=> D-Ribulose 5-phosphate. D-Ribulose 5-phosphate <=> D-Xylulose 5-phosphate (R01529, EC 5.1.3.1). Catalysed by ribulose-phosphate 3-epimerase: rpe (Erum0560).
Step 5: D-Ribulose 5-phosphate <=> D-Ribose 5-phosphate. D-Ribose 5-phosphate <=> D-Ribulose 5-phosphate (R01056, EC 5.3.1.6). Catalysed by ribose 5-phosphate isomerase B: rpiB (Erum4100).

[Reaction sequence 3]
Step 1: (S)-Malate <=> Pyruvate + CO2. (S)-Malate + NADP+ <=> Pyruvate + CO2 + NADPH + H+ (R00216, EC 1.1.1.40). Catalysed by malate dehydrogenase (oxaloacetate-decarboxylating)(NADP+): maeB (Erum1200).
Step 2: Pyruvate => Phosphoenolpyruvate. ATP + Pyruvate + Orthophosphate <=> AMP + Phosphoenolpyruvate + Diphosphate (R00206, EC 2.7.9.1). Catalysed by pyruvate, orthophosphate dikinase: ppdK (Erum6690).

[Reaction sequence 4 (genes listed for only part of it)]
Step 1: CO2 + D-Ribulose 1,5-bisphosphate => 3-Phospho-D-glycerate. Reaction R00024. No gene is listed for this step.
Step 2: 3-Phospho-D-glycerate <=> 3-Phospho-D-glyceroyl phosphate. ATP + 3-Phospho-D-glycerate <=> ADP + 3-Phospho-D-glyceroyl phosphate (R01512, EC 2.7.2.3). Catalysed by phosphoglycerate kinase: pgk (Erum0360).
Step 3: 3-Phospho-D-glyceroyl phosphate <=> D-Glyceraldehyde 3-phosphate. D-Glyceraldehyde 3-phosphate + Orthophosphate + NAD+ <=> 3-Phospho-D-glyceroyl phosphate + NADH + H+ (R01061, EC 1.2.1.12). Catalysed by glyceraldehyde 3-phosphate dehydrogenase (phosphorylating): gapB (Erum0010).
Step 4: D-Glyceraldehyde 3-phosphate <=> Glycerone phosphate (R01015, EC 5.3.1.1). Catalysed by triosephosphate isomerase (TIM): tpiA (Erum4040).
Step 5: D-Glyceraldehyde 3-phosphate + Glycerone phosphate <=> D-Fructose 1,6-bisphosphate. D-Fructose 1,6-bisphosphate <=> Glycerone phosphate + D-Glyceraldehyde 3-phosphate (R01068, EC 4.1.2.13). Catalysed by fructose-bisphosphate aldolase, class I: probable_fbaB (Erum0650).
Step 6: D-Fructose 1,6-bisphosphate => D-Fructose 6-phosphate. D-Fructose 1,6-bisphosphate + H2O <=> D-Fructose 6-phosphate + Orthophosphate (R00762, EC 3.1.3.11). Catalysed by fructose-1,6-bisphosphatase II: glpX (Erum6470).
Step 7: D-Fructose 6-phosphate + D-Glyceraldehyde 3-phosphate <=> D-Erythrose 4-phosphate + D-Xylulose 5-phosphate. Reaction R01067 (tkt), as in step 1 of reaction sequence 2.
Step 8: D-Erythrose 4-phosphate + Glycerone phosphate => Sedoheptulose 1,7-bisphosphate. Sedoheptulose 1,7-bisphosphate <=> Glycerone phosphate + D-Erythrose 4-phosphate (R01829, EC 4.1.2.13). Catalysed by fructose-bisphosphate aldolase, class I: probable_fbaB.
Step 9: From the product of step 7: D-Erythrose 4-phosphate + D-Fructose 6-phosphate <=> Sedoheptulose 7-phosphate + D-Glyceraldehyde 3-phosphate. Reaction R08575 (probable_tal), as in step 2 of reaction sequence 2.
Step 10: From the product of step 8: Sedoheptulose 1,7-bisphosphate => Sedoheptulose 7-phosphate. Reaction R01845. No gene is listed for this step.
Step 11: Sedoheptulose 7-phosphate + D-Glyceraldehyde 3-phosphate <=> D-Ribose 5-phosphate + D-Xylulose 5-phosphate. Reaction R01641 (tkt), as in step 3 of reaction sequence 2.
Step 12: D-Ribose 5-phosphate <=> D-Ribulose 5-phosphate. Reaction R01056 (rpiB), as in step 5 of reaction sequence 2.
Step 13: From the product of step 11: D-Xylulose 5-phosphate <=> D-Ribulose 5-phosphate. Reaction R01529 (rpe), as in step 4 of reaction sequence 2.
Step 14: D-Ribulose 5-phosphate => D-Ribulose 1,5-bisphosphate. Reaction R01523. No gene is listed for this step.

[Reaction sequence 5 (genes listed for only part of it)]
Step 1: alpha-D-Glucose => alpha-D-Glucose 6-phosphate. Reaction R01786 or R02189 or R09085. No gene is listed for this step.
Step 2: alpha-D-Glucose 6-phosphate <=> D-Fructose 6-phosphate. Reaction R13199. No gene is listed for this step.
Step 3: D-Fructose 6-phosphate => D-Fructose 1,6-bisphosphate. Reaction R00756 or R05805. No gene is listed for this step.
Step 4: D-Fructose 1,6-bisphosphate <=> Glycerone phosphate + D-Glyceraldehyde 3-phosphate. Reaction R01068 (probable_fbaB), as in step 5 of reaction sequence 4.
Step 5: Glycerone phosphate <=> D-Glyceraldehyde 3-phosphate. Reaction R01015 (tpiA), as in step 4 of reaction sequence 4.
Step 6: D-Glyceraldehyde 3-phosphate <=> 3-Phospho-D-glyceroyl phosphate. Reaction R01061 (gapB), as in step 3 of reaction sequence 4.
Step 7: 3-Phospho-D-glyceroyl phosphate <=> 3-Phospho-D-glycerate. Reaction R01512 (pgk), as in step 2 of reaction sequence 4.
Step 8: 3-Phospho-D-glycerate <=> 2-Phospho-D-glycerate. 2-Phospho-D-glycerate <=> 3-Phospho-D-glycerate (R01518, EC 5.4.2.12). Catalysed by 2,3-bisphosphoglycerate-independent phosphoglycerate mutase: gpmI (Erum5150).
Step 9: 2-Phospho-D-glycerate <=> Phosphoenolpyruvate. 2-Phospho-D-glycerate <=> Phosphoenolpyruvate + H2O (R00658, EC 4.2.1.11). Catalysed by enolase 1/2/3: eno (Erum4840).
Step 10: Phosphoenolpyruvate => Pyruvate. Reaction R00200. No gene is listed for this step.

[Further reactions]
* Propanoyl-CoA => (S)-Methylmalonyl-CoA. ATP + Propanoyl-CoA + HCO3- <=> ADP + Orthophosphate + (S)-Methylmalonyl-CoA (R01859, EC 6.4.1.3). Catalysed by propionyl-CoA carboxylase alpha subunit: probable_bccA (Erum5320); propionyl-CoA carboxylase beta subunit: pccB (Erum4460).
* (S)-3-Hydroxybutanoyl-CoA <=> Acetoacetyl-CoA. (S)-3-Hydroxybutanoyl-CoA + NAD+ <=> Acetoacetyl-CoA + NADH + H+ (R01975, EC 1.1.1.35). Catalysed by 3-hydroxyacyl-CoA dehydrogenase: Erum4350.
* Glycine => L-Serine. 5,10-Methylenetetrahydrofolate + Glycine + H2O <=> Tetrahydrofolate + L-Serine (R00945, EC 2.1.2.1). Catalysed by glycine hydroxymethyltransferase: glyA (Erum6840).
* Glycine => Ammonia. Glycine + Tetrahydrofolate + NAD+ <=> 5,10-Methylenetetrahydrofolate + Ammonia + CO2 + NADH + H+ (R01221, EC 1.4.1.27). Catalysed by dihydrolipoyl dehydrogenase: Erum1420, Erum5130.
* 10-Formyltetrahydrofolate => 5,10-Methenyltetrahydrofolate. 5,10-Methenyltetrahydrofolate + H2O <=> 10-Formyltetrahydrofolate + H+ (R01655, EC 3.5.4.9). Catalysed by methylenetetrahydrofolate dehydrogenase (NADP+) / methenyltetrahydrofolate cyclohydrolase: folD (Erum6730).
* 5,10-Methenyltetrahydrofolate => 5,10-Methylenetetrahydrofolate. 5,10-Methylenetetrahydrofolate + NADP+ <=> 5,10-Methenyltetrahydrofolate + NADPH (R01220, EC 1.5.1.5). Catalysed by methylenetetrahydrofolate dehydrogenase (NADP+) / methenyltetrahydrofolate cyclohydrolase: folD.
* Dihydrolipoylprotein => Lipoylprotein. Dihydrolipoylprotein + NAD+ <=> Lipoylprotein + NADH + H+ (R03815, EC 1.8.1.4). Catalysed by dihydrolipoyl dehydrogenase: Erum1420, Erum5130.
* D-Ribose 5-phosphate <=> 5-Phospho-alpha-D-ribose 1-diphosphate. ATP + D-Ribose 5-phosphate <=> AMP + 5-Phospho-alpha-D-ribose 1-diphosphate (R01049, EC 2.7.6.1). Catalysed by ribose-phosphate pyrophosphokinase: prsA (Erum7900).
* (Z)-But-2-ene-1,2,3-tricarboxylate <=> (2S,3R)-3-Hydroxybutane-1,2,3-tricarboxylate. (2S,3R)-3-Hydroxybutane-1,2,3-tricarboxylate <=> (Z)-But-2-ene-1,2,3-tricarboxylate + H2O (R04425, EC 4.2.1.99). Catalysed by aconitate hydratase A / 2-methylisocitrate dehydratase: acnA.
* Pyruvate => Acetyl-CoA. Pyruvate + CoA + NAD+ <=> Acetyl-CoA + CO2 + NADH + H+ (R00209, EC 1.2.1.104). Catalysed by pyruvate dehydrogenase E1 component subunit alpha: pdhA (Erum7520); pyruvate dehydrogenase E1 component subunit beta: probable_pdhB (Erum0980); dihydrolipoyl dehydrogenase: Erum1420, Erum5130; pyruvate dehydrogenase E2 component (dihydrolipoyllysine-residue acetyltransferase): pdhC (Erum0670).
* 2-Oxoglutarate => Succinyl-CoA. 2-Oxoglutarate + CoA + NAD+ <=> Succinyl-CoA + CO2 + NADH + H+ (R08549, EC 1.2.1.105). Catalysed by 2-oxoglutarate dehydrogenase E1 component: sucA; dihydrolipoyl dehydrogenase: Erum1420, Erum5130; 2-oxoglutarate dehydrogenase E2 component (dihydrolipoamide succinyltransferase): sucB.

The pathway described above: Carbon metabolism - Ehrlichia ruminantium Welgevonden (South Africa)
KEGG pathway eru01200
Class: Pathway map

[Modules complete in this genome]
* Citrate cycle, first carbon oxidation, oxaloacetate => 2-oxoglutarate (M00010)
* Citrate cycle, second carbon oxidation, 2-oxoglutarate => oxaloacetate (M00011)
* PRPP biosynthesis, ribose-5P => PRPP (M00005)
* Pentose phosphate pathway, non-oxidative phase, fructose-6P => ribose-5P (M00007)
* Citrate cycle (TCA cycle, Krebs cycle) (M00009)
* Pyruvate oxidation, pyruvate => acetyl-CoA (M00307)
* CAM (Crassulacean acid metabolism), light (M00169)
